SRR9219885.asm1 (Gibbons-Lab/2021_microbiome_course_data): Cofactor and Prosthetic Group Metabolism
Organism: an organism or community that the file does not name
22 reactions and 28 genes.
The model file names no subsystems; reactions are grouped by the subsystem or pathway that their identifiers have in BiGG, VMH, KEGG or MetaCyc, so a group may be only a fragment of its pathway.

1. Alkaline phosphatase (Dihydroneopterin)
   2-Amino-4-hydroxy-6-(erythro-1,2,3-trihydroxypropyl)dihydropteridine triphosphate + 3 H2O -> Dihydroneopterin + 2 H+ + 3 Phosphate  (cytosol)
   Genes: k141_239_35

2. GTP cyclohydrolase II
   GTP + 3 H2O -> 2 5 Diamino 6 hydroxy 4 5 phosphoribosylamino pyrimidine + Formate + 2 H+ + Diphosphate  (cytosol)
   Genes: k141_73_32

3. ATP:GTP 3'-diphosphotransferase, EC 2.7.6.5
   ATP + GTP -> AMP + Guanosine 3'-diphosphate 5'-triphosphate + H+  (cytosol)
   Genes: k141_287_15

4. Hydroxymethylpyrimidine kinase (ATP)
   4-Amino-5-hydroxymethyl-2-methylpyrimidine + ATP -> 4-Amino-2-methyl-5-phosphomethylpyrimidine + ADP + H+  (cytosol)
   Genes: k141_237_6

5. 6-hydroxymethyl-dihydropterin pyrophosphokinase
   6-hydroxymethyl dihydropterin + ATP -> 6-hydroxymethyl-dihydropterin pyrophosphate + AMP + H+  (cytosol)
   Genes: k141_34_9

6. Lipoate-ATP adenylate transferase
   ATP + H+ + Lipoate -> Lipoyl-AMP + Diphosphate  (cytosol)
   Genes: k141_186_26

7. Nicotinamide ribonucleotide phosphohydrolase
   H2O + NMN -> Phosphate + N Ribosylnicotinamide  (cytosol)
   Genes: k141_2_46

8. Purine-nucleoside phosphorylase
   Phosphate + N Ribosylnicotinamide <-> Nicotinamide + Alpha-D-Ribose 1-phosphate + H+  (cytosol)
   Genes: k141_186_28

9. Nucleotide phosphatase
   Nicotinate D-ribonucleoside + Phosphate <-> Nicotinate + Alpha-D-Ribose 1-phosphate + H+  (cytosol)
   Genes: k141_186_28

10. Pantothenate synthase
   Beta-Alanine + ATP + (R)-Pantoate -> AMP + (R)-Pantothenate + Diphosphate + H+  (cytosol)
   Genes: k141_244_3

11. Phosphopantothenate-cysteine ligase
   D-4'-Phosphopantothenate + CTP + L-Cysteine -> N-((R)-4-Phosphopantothenoyl)-L-cysteine + CMP + Diphosphate + H+  (cytosol)
   Genes: k141_287_27

12. Pyridoxal kinase
   ATP + Pyridoxal -> ADP + Pyridoxal 5'-phosphate + H+  (cytosol)
   Genes: k141_237_6

13. Riboflavin synthase
   4-(1-D-Ribitylamino)-5-aminouracil + 3,4-dihydroxy-2-butanone 4-phosphate -> 6,7-Dimethyl-8-(1-D-ribityl)lumazine + 2 H2O + Phosphate  (cytosol)
   Genes: k141_251_32

14. Staphyloferrin A Mediated Iron Acquisition
   Fe2+ + Staphyloferrin A <-> Iron bound extracellular staphyloferrin A  (extracellular space)
   Genes: k141_224_38 and k141_224_40 and k141_73_50

15. Staphyloferrin B Mediated Iron Acquisition
   Fe2+ + Staphyloferrin B <-> Iron bound extracellular staphyloferrin B  (extracellular space)
   Genes: k141_224_38 and k141_224_40 and k141_73_50

16. Superoxide dismutase
   2 Superoxide anion + 2 H+ -> Hydrogen peroxide + O2  (cytosol)
   Genes: k141_2_9

17. Hydrogen peroxide reductase (thioredoxin), EC 1.11.1.15, 1.11.1.16
   Hydrogen peroxide + Reduced thioredoxin -> 2 H2O + Oxidized thioredoxin  (cytosol)
   Genes: k141_139_20 or k141_224_22 or k141_91_16 or (k141_128_23 and k141_245_16) or (k141_128_23 and k141_272_63) or (k141_128_23 and k141_91_16) or (k141_139_20 and k141_224_22) or (k141_224_22 and k141_91_16) or (k141_224_21 and k141_224_22 and k141_272_63) or (k141_224_21 and k141_224_22 and k141_91_16)

18. Thiazole phosphate synthesis
   ATP + L-Cysteine + 1-deoxy-D-xylulose 5-phosphate + L-Tyrosine -> 4-Hydroxy-benzyl alcohol + 4-Methyl-5-(2-phosphoethyl)-thiazole + L-Alanine + AMP + CO2 + H2O + Diphosphate + H+  (cytosol)
   Genes: k141_272_9

19. Uroporphyrinogen methyltransferase
   2 S-Adenosyl-L-methionine + Uroporphyrinogen III -> 2 S-Adenosyl-L-homocysteine + Dihydrosirohydrochlorin + H+  (cytosol)
   Genes: k141_170_31

20. Glycine-cleavage complex
   GcvH N6-(lipoyl)lysine + Glycine + H+ -> CO2 + S-Aminomethyldihydrolipoylprotein (gcvH)  (cytosol)
   Genes: k141_144_22 and k141_144_23

21. Glycine cleavage complex
   S-Aminomethyldihydrolipoylprotein (gcvH) + 5,6,7,8-Tetrahydrofolate -> Dihydrolipolprotein (gcvH) + 5,10-Methylenetetrahydrofolate + Ammonium  (cytosol)
   Genes: k141_144_21 and k141_144_22

22. Glycine-cleavage complex
   Dihydrolipolprotein (gcvH) + NAD+ <-> GcvH N6-(lipoyl)lysine + H+ + NADH  (cytosol)
   Genes: k141_144_22 and k141_244_21

Genes: k141_239_35, k141_144_22, k141_144_23, k141_144_21, k141_244_21, k141_73_32, k141_287_15, k141_237_6, k141_34_9, k141_186_26, k141_2_46, k141_186_28, k141_244_3, k141_287_27, k141_251_32, k141_224_38, k141_224_40, k141_73_50, k141_2_9, k141_139_20, k141_224_22, k141_91_16, k141_128_23, k141_245_16, k141_272_63, k141_224_21, k141_272_9, k141_170_31